One subsystem of Borkfalkia_sp904373255_corn_gapFilled_adapted (ParkinsonLab/Chicken_microbiome), a genome-scale metabolic model of an organism or community that the file does not name: 4 reactions and 2 genes.

- NAD + Lithocholate <=> H+ + NADH + 3-Oxo-5beta-cholanate in the cytosol. 3alpha-Hydroxy-5beta-cholanate:NAD+ oxidoreductase (EC 1.1.1.52), encoded by k141_255_20010_18499.
- NAD + Isolithocholate <=> H+ + NADH + 3-Oxo-5beta-cholanate in the cytosol. 3beta-hydroxycholanate 3-dehydrogenase (NAD+) forming isoLCA (EC 1.1.1.391), encoded by k141_207_5932_6711.
- NAD + 3beta,12alpha-dihydroxy-5beta-cholan-24-oate <=> H+ + NADH + (5beta,12alpha)-12-hydroxy-3-oxocholan-24-oate in the cytosol. 3beta-hydroxycholanate 3-dehydrogenase (NAD+) forming isoDCA (EC 1.1.1.391), encoded by k141_207_5932_6711.
- NAD + Deoxycholate <=> H+ + NADH + (5beta,12alpha)-12-hydroxy-3-oxocholan-24-oate in the cytosol. 3alpha-hydroxycholanate dehydrogenase (NAD+) utilizing DCA (EC 1.1.1.52), encoded by k141_255_20010_18499.

Subsystem: ISOBILE-BIOSYN